# Metabolic pathways - Vermiphilus pyriformis
KEGG pathway vpm01100
Organism: Vermiphilus pyriformis (Prokaryotes > Bacteria > Bacteria incertae sedis > Vermiphilus)
Projected from a reference pathway through KEGG orthologs, so not all of it need apply to this organism.
Class: Pathway map

[Deoxyribonucleotide biosynthesis, ADP/GDP/CDP/UDP => dATP/dGTP/dCTP/dUTP (module M00053, complete in this genome)]
1. ADP <=> dADP. dADP + Thioredoxin disulfide + H2O <=> Thioredoxin + ADP (R02017, EC 1.17.4.1). Catalysed by ribonucleoside-diphosphate reductase alpha chain: KG892_03925; ribonucleoside-diphosphate reductase beta chain: KG892_03930.
2. dADP <=> dATP. ATP + dADP <=> ADP + dATP (R01137, EC 2.7.4.6). Catalysed by nucleoside-diphosphate kinase: ndk (KG892_04125).
3. New starting compound: GDP <=> dGDP. dGDP + Thioredoxin disulfide + H2O <=> GDP + Thioredoxin (R02019, EC 1.17.4.1). Catalysed by ribonucleoside-diphosphate reductase alpha chain: KG892_03925; ribonucleoside-diphosphate reductase beta chain: KG892_03930.
4. dGDP <=> dGTP. ATP + dGDP <=> ADP + dGTP (R01857, EC 2.7.4.6). Catalysed by nucleoside-diphosphate kinase: ndk.
5. New starting compound: CDP <=> dCDP. dCDP + Thioredoxin disulfide + H2O <=> Thioredoxin + CDP (R02024, EC 1.17.4.1). Catalysed by ribonucleoside-diphosphate reductase alpha chain: KG892_03925; ribonucleoside-diphosphate reductase beta chain: KG892_03930.
6. dCDP <=> dCTP. ATP + dCDP <=> ADP + dCTP (R02326, EC 2.7.4.6). Catalysed by nucleoside-diphosphate kinase: ndk.
7. New starting compound: UDP <=> dUDP. dUDP + Thioredoxin disulfide + H2O <=> Thioredoxin + UDP (R02018, EC 1.17.4.1). Catalysed by ribonucleoside-diphosphate reductase alpha chain: KG892_03925; ribonucleoside-diphosphate reductase beta chain: KG892_03930.
8. dUDP <=> dUTP. ATP + dUDP <=> ADP + dUTP (R02331, EC 2.7.4.6). Catalysed by nucleoside-diphosphate kinase: ndk.

[Pyrimidine ribonucleotide biosynthesis, UMP => UDP/UTP,CDP/CTP (module M00052, complete in this genome)]
1. UMP <=> UDP. ATP + UMP <=> ADP + UDP (R00158, EC 2.7.4.22). Catalysed by uridylate kinase: KG892_01220.
2. UDP <=> UTP. ATP + UDP <=> ADP + UTP (R00156, EC 2.7.4.6). Catalysed by nucleoside-diphosphate kinase: ndk.
3. UTP <=> CTP. ATP + UTP + Ammonia <=> ADP + Orthophosphate + CTP (R00571, EC 6.3.4.2). Catalysed by CTP synthase: KG892_00305. Alternatively: ATP + UTP + L-Glutamine + H2O <=> ADP + Orthophosphate + CTP + L-Glutamate (R00573, EC 6.3.4.2). Catalysed by CTP synthase: KG892_00305.
4. CTP <=> CDP. ATP + CDP <=> ADP + CTP (R00570, EC 2.7.4.6). Catalysed by nucleoside-diphosphate kinase: ndk.

[Pentose phosphate pathway, non-oxidative phase, fructose-6P => ribose-5P (module M00007, complete in this genome)]
1. D-Fructose 6-phosphate + D-Glyceraldehyde 3-phosphate <=> D-Erythrose 4-phosphate + D-Xylulose 5-phosphate (R01067, EC 2.2.1.1). Catalysed by transketolase: KG892_04055.
2. D-Erythrose 4-phosphate + D-Fructose 6-phosphate <=> Sedoheptulose 7-phosphate + D-Glyceraldehyde 3-phosphate. Sedoheptulose 7-phosphate + D-Glyceraldehyde 3-phosphate <=> D-Erythrose 4-phosphate + D-Fructose 6-phosphate (R08575, EC 2.2.1.2). Catalysed by transaldolase: KG892_04215.
3. Sedoheptulose 7-phosphate + D-Glyceraldehyde 3-phosphate <=> D-Ribose 5-phosphate + D-Xylulose 5-phosphate (R01641, EC 2.2.1.1). Catalysed by transketolase: KG892_04055.
4. D-Xylulose 5-phosphate <=> D-Ribulose 5-phosphate. D-Ribulose 5-phosphate <=> D-Xylulose 5-phosphate (R01529, EC 5.1.3.1). Catalysed by ribulose-phosphate 3-epimerase: KG892_04400.
5. D-Ribulose 5-phosphate <=> D-Ribose 5-phosphate. D-Ribose 5-phosphate <=> D-Ribulose 5-phosphate (R01056, EC 5.3.1.6). Catalysed by ribose 5-phosphate isomerase B: KG892_00660.

[Pentose phosphate pathway (Pentose phosphate cycle) (module M00004, partly present)]
1. beta-D-Glucose 6-phosphate <=> D-Glucono-1,5-lactone 6-phosphate. beta-D-Glucose 6-phosphate + NADP+ <=> D-Glucono-1,5-lactone 6-phosphate + NADPH + H+ (R02736, EC 1.1.1.363, 1.1.1.49). Catalysed by glucose-6-phosphate 1-dehydrogenase: KG892_03965. Alternatively: beta-D-Glucose 6-phosphate + NAD+ <=> D-Glucono-1,5-lactone 6-phosphate + NADH + H+ (R10907, EC 1.1.1.363). Catalysed by glucose-6-phosphate 1-dehydrogenase: KG892_03965.
2. D-Glucono-1,5-lactone 6-phosphate <=> 6-Phospho-D-gluconate. Reaction R02035. No gene is listed for this step.
3. 6-Phospho-D-gluconate <=> D-Ribulose 5-phosphate. 6-Phospho-D-gluconate + NADP+ <=> D-Ribulose 5-phosphate + CO2 + NADPH + H+ (R01528, EC 1.1.1.44). Catalysed by 6-phosphogluconate dehydrogenase: gnd (KG892_03970). Alternatively: 6-Phospho-D-gluconate + NAD+ <=> D-Ribulose 5-phosphate + CO2 + NADH + H+ (R10221, EC 1.1.1.343). Catalysed by 6-phosphogluconate dehydrogenase: gnd.
4. D-Ribulose 5-phosphate <=> D-Xylulose 5-phosphate. Reaction R01529 (KG892_04400), as in step 4 of module M00007.
5. From the product of step 3: D-Ribulose 5-phosphate <=> D-Ribose 5-phosphate. Reaction R01056 (KG892_00660), as in step 5 of module M00007.
6. D-Ribose 5-phosphate + D-Xylulose 5-phosphate <=> Sedoheptulose 7-phosphate + D-Glyceraldehyde 3-phosphate. Reaction R01641 (KG892_04055), as in step 3 of module M00007.
7. Sedoheptulose 7-phosphate + D-Glyceraldehyde 3-phosphate <=> D-Erythrose 4-phosphate + D-Fructose 6-phosphate. Reaction R08575 (KG892_04215), as in step 2 of module M00007.
8. D-Erythrose 4-phosphate + D-Xylulose 5-phosphate <=> D-Fructose 6-phosphate + D-Glyceraldehyde 3-phosphate. Reaction R01067 (KG892_04055), as in step 1 of module M00007.
9. D-Fructose 6-phosphate <=> alpha-D-Glucose 6-phosphate. alpha-D-Glucose 6-phosphate <=> D-Fructose 6-phosphate (R13199, EC 5.3.1.9). Catalysed by glucose-6-phosphate isomerase: KG892_03950.
10. alpha-D-Glucose 6-phosphate <=> beta-D-Glucose 6-phosphate (R02739, EC 5.3.1.9). Catalysed by glucose-6-phosphate isomerase: KG892_03950.

[UDP-MurNAc biosynthesis, Fru-6P => UDP-MurNAc (module M00995, partly present)]
1. D-Fructose 6-phosphate <=> D-Glucosamine 6-phosphate. L-Glutamine + D-Fructose 6-phosphate <=> L-Glutamate + D-Glucosamine 6-phosphate (R00768, EC 2.6.1.16). Catalysed by glutamine---fructose-6-phosphate transaminase (isomerizing): glmS (KG892_01505).
2. D-Glucosamine 6-phosphate <=> alpha-D-Glucosamine 1-phosphate. Reaction R02060. No gene is listed for this step.
3. alpha-D-Glucosamine 1-phosphate <=> N-Acetyl-alpha-D-glucosamine 1-phosphate. Acetyl-CoA + alpha-D-Glucosamine 1-phosphate <=> CoA + N-Acetyl-alpha-D-glucosamine 1-phosphate (R05332, EC 2.3.1.157). Catalysed by bifunctional UDP-N-acetylglucosamine pyrophosphorylase / glucosamine-1-phosphate N-acetyltransferase: KG892_02170, KG892_04780.
4. N-Acetyl-alpha-D-glucosamine 1-phosphate <=> UDP-N-acetyl-alpha-D-glucosamine. UTP + N-Acetyl-alpha-D-glucosamine 1-phosphate <=> Diphosphate + UDP-N-acetyl-alpha-D-glucosamine (R00416, EC 2.7.7.23). Catalysed by bifunctional UDP-N-acetylglucosamine pyrophosphorylase / glucosamine-1-phosphate N-acetyltransferase: KG892_02170, KG892_04780.
5. UDP-N-acetyl-alpha-D-glucosamine <=> UDP-N-acetyl-3-(1-carboxyvinyl)-D-glucosamine. Phosphoenolpyruvate + UDP-N-acetyl-alpha-D-glucosamine <=> UDP-N-acetyl-3-(1-carboxyvinyl)-D-glucosamine + Orthophosphate (R00660, EC 2.5.1.7). Catalysed by UDP-N-acetylglucosamine 1-carboxyvinyltransferase: murA (KG892_04825).
6. UDP-N-acetyl-3-(1-carboxyvinyl)-D-glucosamine <=> UDP-N-acetylmuramate. UDP-N-acetylmuramate + NAD+ <=> UDP-N-acetyl-3-(1-carboxyvinyl)-D-glucosamine + NADH + H+ (R03191, EC 1.3.1.98). Catalysed by UDP-N-acetylmuramate dehydrogenase: murB (KG892_02265). Alternatively: UDP-N-acetylmuramate + NADP+ <=> UDP-N-acetyl-3-(1-carboxyvinyl)-D-glucosamine + NADPH + H+ (R03192, EC 1.3.1.98). Catalysed by UDP-N-acetylmuramate dehydrogenase: murB.

[Pyrimidine deoxyribonucleotide biosynthesis, UDP => dTTP (module M00938, partly present)]
1. UDP <=> dUDP. Reaction R02018 (KG892_03925, KG892_03930), as in step 7 of module M00053.
2. dUDP <=> dUTP. Reaction R02331 (ndk), as in step 8 of module M00053.
3. dUTP <=> dUMP. Reaction R02100. No gene is listed for this step.
4. dUMP <=> dTMP. 5,10-Methylenetetrahydrofolate + dUMP + NADPH + H+ <=> Tetrahydrofolate + dTMP + NADP+ (R06613, EC 2.1.1.148). Catalysed by thymidylate synthase (FAD): thyX (KG892_00690).
5. dTMP <=> dTDP. ATP + dTMP <=> ADP + dTDP (R02094, EC 2.7.4.9). Catalysed by dTMP kinase: tmk (KG892_02005).
6. dTDP <=> dTTP. ATP + dTDP <=> ADP + dTTP (R02093, EC 2.7.4.6). Catalysed by nucleoside-diphosphate kinase: ndk.

[Adenine ribonucleotide biosynthesis, IMP => ADP,ATP (module M00049, partly present)]
1. IMP <=> N6-(1,2-Dicarboxyethyl)-AMP. Reaction R01135. No gene is listed for this step.
2. N6-(1,2-Dicarboxyethyl)-AMP <=> AMP. Reaction R01083. No gene is listed for this step.
3. AMP <=> ADP. ATP + AMP <=> 2 ADP (R00127, EC 2.7.4.3). Catalysed by adenylate kinase: KG892_05405.
4. ADP <=> ATP. ATP + NDP <=> ADP + Nucleoside triphosphate (R00331, EC 2.7.4.6). Catalysed by nucleoside-diphosphate kinase: ndk.

[Guanine ribonucleotide biosynthesis, IMP => GDP,GTP (module M00050, partly present)]
1. IMP <=> Xanthosine 5'-phosphate. Reaction R01130. No gene is listed for this step.
2. Xanthosine 5'-phosphate <=> GMP. Reaction R01230 or R01231. No gene is listed for this step.
3. GMP <=> GDP. ATP + GMP <=> ADP + GDP (R00332, EC 2.7.4.8). Catalysed by guanylate kinase: gmk (KG892_04710).
4. GDP <=> GTP. ATP + GDP <=> ADP + GTP (R00330, EC 2.7.4.6). Catalysed by nucleoside-diphosphate kinase: ndk.

[UDP-Glc biosynthesis, Glc => UDP-Glc (module M00549, partly present)]
1. alpha-D-Glucose <=> alpha-D-Glucose 6-phosphate. Reaction R01786 or R02189. No gene is listed for this step.
2. alpha-D-Glucose 6-phosphate <=> D-Glucose 1-phosphate. D-Glucose 1-phosphate <=> alpha-D-Glucose 6-phosphate (R00959, EC 5.4.2.2). Catalysed by phosphomannomutase / phosphoglucomutase: KG892_05465.
3. D-Glucose 1-phosphate <=> UDP-glucose. UTP + D-Glucose 1-phosphate <=> Diphosphate + UDP-glucose (R00289, EC 2.7.7.9). Catalysed by UTP--glucose-1-phosphate uridylyltransferase: KG892_00325.

[Further reactions]
Malonyl-CoA + Acyl-carrier protein <=> Malonyl-[acyl-carrier protein]. Malonyl-CoA + Acyl-carrier protein <=> CoA + Malonyl-[acyl-carrier protein] (R01626, EC 2.3.1.39). Catalysed by [acyl-carrier-protein] S-malonyltransferase: KG892_01335.
D-Glyceraldehyde 3-phosphate <=> Glycerone phosphate (R01015, EC 5.3.1.1). Catalysed by triosephosphate isomerase (TIM): KG892_02950.
D-Glyceraldehyde 3-phosphate + Glycerone phosphate <=> D-Fructose 1,6-bisphosphate. D-Fructose 1,6-bisphosphate <=> Glycerone phosphate + D-Glyceraldehyde 3-phosphate (R01068, EC 4.1.2.13). Catalysed by fructose 1,6-bisphosphate aldolase/phosphatase: KG892_02220.
D-Fructose 1,6-bisphosphate <=> D-Fructose 6-phosphate. D-Fructose 1,6-bisphosphate + H2O <=> D-Fructose 6-phosphate + Orthophosphate (R00762, EC 3.1.3.11). Catalysed by fructose 1,6-bisphosphate aldolase/phosphatase: KG892_02220.
Dihydropteroate <=> Dihydrofolate. ATP + Dihydropteroate + L-Glutamate <=> ADP + Orthophosphate + Dihydrofolate (R02237, EC 6.3.2.12, 6.3.2.17). Catalysed by dihydrofolate synthase / folylpolyglutamate synthase: KG892_01960.
5'-Methylthioadenosine <=> S-Methyl-5-thio-D-ribose 1-phosphate. 5'-Methylthioadenosine + Orthophosphate <=> Adenine + S-Methyl-5-thio-D-ribose 1-phosphate (R01402, EC 2.4.2.28). Catalysed by purine-nucleoside/S-methyl-5'-thioadenosine phosphorylase / adenosine deaminase: pgeF (KG892_03500).
Glycine <=> L-Serine. 5,10-Methylenetetrahydrofolate + Glycine + H2O <=> Tetrahydrofolate + L-Serine (R00945, EC 2.1.2.1). Catalysed by glycine hydroxymethyltransferase: KG892_03125.
L-Glutamate <=> L-Glutamyl-tRNA(Glu). tRNA(Glu) + L-Glutamate + ATP <=> L-Glutamyl-tRNA(Glu) + Diphosphate + AMP (R05578, EC 6.1.1.17, 6.1.1.24). Catalysed by glutamyl-tRNA synthetase: gltX (KG892_01330); nondiscriminating glutamyl-tRNA synthetase: gltX (KG892_01905).
Guanosine <=> alpha-D-Ribose 1-phosphate. Guanosine + Orthophosphate <=> Guanine + alpha-D-Ribose 1-phosphate (R02147, EC 2.4.2.1). Catalysed by purine-nucleoside/S-methyl-5'-thioadenosine phosphorylase / adenosine deaminase: pgeF.
L-Formylkynurenine <=> L-Kynurenine. L-Formylkynurenine + H2O <=> Formate + L-Kynurenine (R01959, EC 3.5.1.9). Catalysed by arylformamidase: KG892_03990.
D-Mannose 6-phosphate <=> D-Mannose 1-phosphate (R01818, EC 5.4.2.8). Catalysed by phosphomannomutase / phosphoglucomutase: KG892_05465.
Anthraniloyl-CoA <=> 2-Methylquinolin-4-ol. Anthraniloyl-CoA + 2 Malonyl-CoA <=> 2-Methylquinolin-4-ol + 3 CO2 + 3 CoA (R12049, EC 2.3.1.-). Catalysed by acyl carrier protein: acpP (KG892_01340).
Adenosine <=> Inosine. Adenosine + H2O <=> Inosine + Ammonia (R01560, EC 3.5.4.4). Catalysed by purine-nucleoside/S-methyl-5'-thioadenosine phosphorylase / adenosine deaminase: pgeF.
Inosine <=> Hypoxanthine. Inosine + Orthophosphate <=> Hypoxanthine + alpha-D-Ribose 1-phosphate (R01863, EC 2.4.2.1). Catalysed by purine-nucleoside/S-methyl-5'-thioadenosine phosphorylase / adenosine deaminase: pgeF.
dTDP-glucose <=> dTDP-4-oxo-6-deoxy-D-glucose. dTDP-glucose <=> dTDP-4-oxo-6-deoxy-D-glucose + H2O (R06513, EC 4.2.1.46). Catalysed by dTDP-glucose 4,6-dehydratase: KG892_01560.
L-Serine + L-Homocysteine <=> L-Cystathionine. L-Serine + L-Homocysteine <=> L-Cystathionine + H2O (R01290, EC 4.2.1.22). Catalysed by cystathionine beta-synthase: KG892_01975.
D-Ribulose 5-phosphate + Formaldehyde <=> D-arabino-Hex-3-ulose 6-phosphate (R05338, EC 4.1.2.43). Catalysed by 3-hexulose-6-phosphate synthase: KG892_00070.
UDP-alpha-D-galactose <=> UDP-glucose. UDP-glucose <=> UDP-alpha-D-galactose (R00291, EC 5.1.3.2). Catalysed by UDP-glucose 4-epimerase: KG892_03515.
1-Acyl-sn-glycerol 3-phosphate <=> Phosphatidate. Phosphatidate + CoA <=> 1-Acyl-sn-glycerol 3-phosphate + Acyl-CoA (R02241, EC 2.3.1.51). Catalysed by 1-acyl-sn-glycerol-3-phosphate acyltransferase: KG892_01820.
Phosphatidate <=> CDP-diacylglycerol. CTP + Phosphatidate <=> Diphosphate + CDP-diacylglycerol (R01799, EC 2.7.7.41). Catalysed by phosphatidate cytidylyltransferase: KG892_03545.
D-Glucose 1-phosphate <=> D-Glucose 6-phosphate (R08639, EC 5.4.2.2). Catalysed by phosphomannomutase / phosphoglucomutase: KG892_05465.
Hexadecanoic acid <=> Palmitoyl-CoA. ATP + Hexadecanoic acid + CoA <=> AMP + Palmitoyl-CoA + Diphosphate (R01280, EC 6.2.1.3). Catalysed by long-chain-fatty-acid---CoA ligase: KG892_01995.
CoA <=> Acyl-carrier protein. CoA + Apo-[acyl-carrier protein] <=> Adenosine 3',5'-bisphosphate + Acyl-carrier protein (R01625, EC 2.7.8.7). Catalysed by holo-[acyl-carrier protein] synthase: KG892_02760.
L-Cysteate <=> Pyruvate. L-Cysteate + H2O <=> Pyruvate + HSO3- + Ammonia (R07634, EC 4.4.1.25). Catalysed by L-cysteate sulfo-lyase: KG892_02910.
Mandelonitrile <=> Prunasin. Prunasin + H2O <=> Mandelonitrile + D-Glucose (R02558, EC 3.2.1.21). Catalysed by beta-glucosidase: KG892_02015.
Prunasin <=> Amygdalin. Prunasin + D-Glucose <=> Amygdalin + H2O (R02985, EC 3.2.1.21). Catalysed by beta-glucosidase: KG892_02015.
Quercetin <=> Isoquercitrin. Isoquercitrin + H2O <=> Quercetin + beta-D-Glucose (R13065, EC 3.2.1.21). Catalysed by beta-glucosidase: KG892_02015.
Adenosine <=> Adenine. Adenosine + Orthophosphate <=> Adenine + alpha-D-Ribose 1-phosphate (R01561, EC 2.4.2.1). Catalysed by purine-nucleoside/S-methyl-5'-thioadenosine phosphorylase / adenosine deaminase: pgeF.
dADP <=> dAMP. ATP + dAMP <=> ADP + dADP (R01547, EC 2.7.4.3). Catalysed by adenylate kinase: KG892_05405.
Dimethylallyl diphosphate <=> tRNA containing 6-isopentenyladenosine. Dimethylallyl diphosphate + tRNA adenine <=> Diphosphate + tRNA containing 6-isopentenyladenosine (R01122, EC 2.5.1.75). Catalysed by tRNA dimethylallyltransferase: miaA (KG892_00845).
D-Fructose 1-phosphate <=> Glycerone phosphate. D-Fructose 1-phosphate <=> Glycerone phosphate + D-Glyceraldehyde (R02568, EC 4.1.2.13). Catalysed by fructose 1,6-bisphosphate aldolase/phosphatase: KG892_02220.
CTP <=> CMP. CTP + H2O <=> CMP + Diphosphate (R00515, EC 3.6.1.-). Catalysed by nucleoside triphosphate pyrophosphatase: KG892_01400.
CDP <=> CMP. ATP + CMP <=> ADP + CDP (R00512, EC 2.7.4.25). Catalysed by CMP/dCMP kinase: cmk (KG892_01445).
dCTP <=> dUTP. dCTP + H2O <=> dUTP + Ammonia (R02325, EC 3.5.4.13). Catalysed by dCTP deaminase: KG892_02970.
dUDP <=> dUMP. ATP + dUMP <=> ADP + dUDP (R02098, EC 2.7.4.9). Catalysed by dTMP kinase: tmk.
L-Serine <=> L-Cysteine. L-Serine + Hydrogen sulfide <=> L-Cysteine + H2O (R00891, EC 4.2.1.22). Catalysed by cystathionine beta-synthase: KG892_01975.
L-Serine <=> 5,10-Methylenetetrahydromethanopterin. L-Serine + 5,6,7,8-Tetrahydromethanopterin <=> 5,10-Methylenetetrahydromethanopterin + Glycine + H2O (R09099, EC 2.1.2.1). Catalysed by glycine hydroxymethyltransferase: KG892_03125.
alpha-D-Ribose 1-phosphate <=> D-Ribose 5-phosphate (R01057, EC 5.4.2.2). Catalysed by phosphomannomutase / phosphoglucomutase: KG892_05465.
UMP <=> UTP. UTP + H2O <=> UMP + Diphosphate (R00662, EC 3.6.1.-). Catalysed by nucleoside triphosphate pyrophosphatase: KG892_01400.
Thiamin diphosphate <=> Thiamin triphosphate. Thiamin diphosphate + ADP <=> Thiamin triphosphate + AMP (R11319, EC 2.7.4.3). Catalysed by adenylate kinase: KG892_05405.
meso-2,6-Diaminoheptanedioate <=> UDP-N-acetylmuramoyl-L-alanyl-gamma-D-glutamyl-meso-2,6-diaminopimelate. ATP + UDP-N-acetylmuramoyl-L-alanyl-D-glutamate + meso-2,6-Diaminoheptanedioate <=> ADP + Orthophosphate + UDP-N-acetylmuramoyl-L-alanyl-gamma-D-glutamyl-meso-2,6-diaminopimelate (R02788, EC 6.3.2.13). Catalysed by UDP-N-acetylmuramoyl-L-alanyl-D-glutamate--2,6-diaminopimelate ligase: KG892_03885.
UDP-N-acetylmuramoyl-L-alanyl-gamma-D-glutamyl-meso-2,6-diaminopimelate <=> UDP-N-acetylmuramoyl-L-alanyl-D-glutamyl-6-carboxy-L-lysyl-D-alanyl-D-alanine. ATP + UDP-N-acetylmuramoyl-L-alanyl-gamma-D-glutamyl-meso-2,6-diaminopimelate + D-Alanyl-D-alanine <=> ADP + Orthophosphate + UDP-N-acetylmuramoyl-L-alanyl-D-glutamyl-6-carboxy-L-lysyl-D-alanyl-D-alanine (R04617, EC 6.3.2.10). Catalysed by UDP-N-acetylmuramoyl-tripeptide--D-alanyl-D-alanine ligase: murF (KG892_01370).
UDP-N-acetylmuramoyl-L-alanyl-D-glutamyl-6-carboxy-L-lysyl-D-alanyl-D-alanine <=> Undecaprenyl-diphospho-N-acetylmuramoyl-L-alanyl-D-glutamyl-meso-2,6-diaminopimeloyl-D-alanyl-D-alanine. UDP-N-acetylmuramoyl-L-alanyl-D-glutamyl-6-carboxy-L-lysyl-D-alanyl-D-alanine + di-trans,poly-cis-Undecaprenyl phosphate <=> UMP + Undecaprenyl-diphospho-N-acetylmuramoyl-L-alanyl-D-glutamyl-meso-2,6-diaminopimeloyl-D-alanyl-D-alanine (R05630, EC 2.7.8.13). Catalysed by phospho-N-acetylmuramoyl-pentapeptide-transferase: mraY (KG892_02315).
Undecaprenyl-diphospho-N-acetylmuramoyl-L-alanyl-D-glutamyl-meso-2,6-diaminopimeloyl-D-alanyl-D-alanine <=> Undecaprenyl-diphospho-N-acetylmuramoyl-(N-acetylglucosamine)-L-alanyl-D-glutamyl-meso-2,6-diaminopimeloyl-D-alanyl-D-alanine. Undecaprenyl-diphospho-N-acetylmuramoyl-L-alanyl-D-glutamyl-meso-2,6-diaminopimeloyl-D-alanyl-D-alanine + UDP-N-acetyl-alpha-D-glucosamine <=> Undecaprenyl-diphospho-N-acetylmuramoyl-(N-acetylglucosamine)-L-alanyl-D-glutamyl-meso-2,6-diaminopimeloyl-D-alanyl-D-alanine + UDP (R05032, EC 2.4.1.227). Catalysed by UDP-N-acetylglucosamine--N-acetylmuramyl-(pentapeptide) pyrophosphoryl-undecaprenol N-acetylglucosamine transferase: KG892_02055.
Cellobiose <=> D-Glucose. Cellobiose + H2O <=> 2 D-Glucose (R00306, EC 3.2.1.21). Catalysed by beta-glucosidase: KG892_02015.
Cellodextrin <=> Cellobiose. Cellodextrin + (n-2) H2O <=> (n-2) D-Glucose + Cellobiose (R02887, EC 3.2.1.21). Catalysed by beta-glucosidase: KG892_02015.
beta-D-Glucoside <=> D-Glucose. beta-D-Glucoside + H2O <=> D-Glucose + ROH (R03527, EC 3.2.1.21). Catalysed by beta-glucosidase: KG892_02015.
Formylanthranilate <=> Anthranilate. Formylanthranilate + H2O <=> Formate + Anthranilate (R00988, EC 3.5.1.9). Catalysed by arylformamidase: KG892_03990.
dGDP <=> dGMP. ATP + dGMP <=> ADP + dGDP (R02090, EC 2.7.4.8). Catalysed by guanylate kinase: gmk.
dCDP <=> dCMP. ATP + dCMP <=> ADP + dCDP (R01665, EC 2.7.4.25). Catalysed by CMP/dCMP kinase: cmk.
L-Alanine <=> D-Alanine (R00401, EC 5.1.1.1). Catalysed by alanine racemase: alr (KG892_03425), alr (KG892_03430).
Thymidine <=> dTMP. ATP + Thymidine <=> ADP + dTMP (R01567, EC 2.7.1.21). Catalysed by thymidine kinase: KG892_04815.
dTTP <=> dTMP. dTTP + H2O <=> dTMP + Diphosphate (R11323, EC 3.6.1.-). Catalysed by nucleoside triphosphate pyrophosphatase: KG892_01400.
HCO3- <=> CO2. HCO3- + H+ <=> CO2 + H2O (R10092, EC 4.2.1.1). Catalysed by carbonic anhydrase: KG892_00365.
Naringenin <=> Naringenin 7-O-beta-D-glucoside. Naringenin 7-O-beta-D-glucoside + H2O <=> Naringenin + beta-D-Glucose (R13081, EC 3.2.1.21). Catalysed by beta-glucosidase: KG892_02015.
(S)-4-Hydroxymandelonitrile <=> Dhurrin. Dhurrin + H2O <=> (S)-4-Hydroxymandelonitrile + beta-D-Glucose (R10035, EC 3.2.1.21). Catalysed by beta-glucosidase: KG892_02015.
5-Hydroxy-N-formylkynurenine <=> 5-Hydroxykynurenine. 5-Hydroxy-N-formylkynurenine + H2O <=> 5-Hydroxykynurenine + Formate (R04911, EC 3.5.1.9). Catalysed by arylformamidase: KG892_03990.
CDP-diacylglycerol <=> Phosphatidylglycerophosphate. CDP-diacylglycerol + sn-Glycerol 3-phosphate <=> CMP + Phosphatidylglycerophosphate (R01801, EC 2.7.8.5). Catalysed by CDP-diacylglycerol---glycerol-3-phosphate 3-phosphatidyltransferase: KG892_00055.
Phosphatidylglycerophosphate <=> Phosphatidylglycerol. Phosphatidylglycerophosphate + H2O <=> Phosphatidylglycerol + Orthophosphate (R02029, EC 3.1.3.27). Catalysed by phosphatidylglycerophosphatase A: KG892_02205.
CDP-diacylglycerol + Phosphatidylglycerol <=> Cardiolipin. Phosphatidylglycerol + CDP-diacylglycerol <=> Cardiolipin + CMP (R02030, EC 2.7.8.41). Catalysed by cardiolipin synthase (CMP-forming): KG892_01240.
D-Glucose 6-phosphate <=> D-Fructose 6-phosphate (R00771, EC 5.3.1.9). Catalysed by glucose-6-phosphate isomerase: KG892_03950.
Cys-Gly <=> Glycine + L-Cysteine. Cys-Gly + H2O <=> L-Cysteine + Glycine (R00899, EC 3.4.11.1). Catalysed by leucyl aminopeptidase: KG892_00680.
R-S-Cysteinylglycine <=> S-Substituted L-cysteine. R-S-Cysteinylglycine + H2O <=> S-Substituted L-cysteine + Glycine (R04951, EC 3.4.11.1). Catalysed by leucyl aminopeptidase: KG892_00680.
ITP <=> IDP. ATP + IDP <=> ADP + ITP (R00722, EC 2.7.4.6). Catalysed by nucleoside-diphosphate kinase: ndk.
Deoxyuridine <=> dUMP. ATP + Deoxyuridine <=> ADP + dUMP (R02099, EC 2.7.1.21). Catalysed by thymidine kinase: KG892_04815.
beta-D-Fructose 6-phosphate <=> alpha-D-Glucose 6-phosphate. alpha-D-Glucose 6-phosphate <=> beta-D-Fructose 6-phosphate (R02740, EC 5.3.1.9). Catalysed by glucose-6-phosphate isomerase: KG892_03950.
UDP-N-acetylmuramoyl-L-alanine <=> UDP-N-acetylmuramoyl-L-alanyl-D-glutamate. ATP + UDP-N-acetylmuramoyl-L-alanine + D-Glutamate <=> ADP + Orthophosphate + UDP-N-acetylmuramoyl-L-alanyl-D-glutamate (R02783, EC 6.3.2.9). Catalysed by UDP-N-acetylmuramoylalanine--D-glutamate ligase: murD (KG892_00705).
UDP-N-acetylmuramoyl-L-alanyl-gamma-D-glutamyl-L-lysine <=> UDPMurNAc(oyl-L-Ala-D-gamma-Glu-L-Lys-D-Ala-D-Ala). ATP + UDP-N-acetylmuramoyl-L-alanyl-gamma-D-glutamyl-L-lysine + D-Alanyl-D-alanine <=> ADP + Orthophosphate + UDPMurNAc(oyl-L-Ala-D-gamma-Glu-L-Lys-D-Ala-D-Ala) (R04573, EC 6.3.2.10). Catalysed by UDP-N-acetylmuramoyl-tripeptide--D-alanyl-D-alanine ligase: murF.
UDPMurNAc(oyl-L-Ala-D-gamma-Glu-L-Lys-D-Ala-D-Ala) <=> MurAc(oyl-L-Ala-D-gamma-Glu-L-Lys-D-Ala-D-Ala)-diphospho-undecaprenol. UDPMurNAc(oyl-L-Ala-D-gamma-Glu-L-Lys-D-Ala-D-Ala) + di-trans,poly-cis-Undecaprenyl phosphate <=> UMP + MurAc(oyl-L-Ala-D-gamma-Glu-L-Lys-D-Ala-D-Ala)-diphospho-undecaprenol (R05629, EC 2.7.8.13). Catalysed by phospho-N-acetylmuramoyl-pentapeptide-transferase: mraY.
MurAc(oyl-L-Ala-D-gamma-Glu-L-Lys-D-Ala-D-Ala)-diphospho-undecaprenol <=> Undecaprenyl-diphospho-N-acetylmuramoyl-(N-acetylglucosamine)-L-alanyl-gamma-D-glutamyl-L-lysyl-D-alanyl-D-alanine. MurAc(oyl-L-Ala-D-gamma-Glu-L-Lys-D-Ala-D-Ala)-diphospho-undecaprenol + UDP-N-acetyl-alpha-D-glucosamine <=> Undecaprenyl-diphospho-N-acetylmuramoyl-(N-acetylglucosamine)-L-alanyl-gamma-D-glutamyl-L-lysyl-D-alanyl-D-alanine + UDP (R05662, EC 2.4.1.227). Catalysed by UDP-N-acetylglucosamine--N-acetylmuramyl-(pentapeptide) pyrophosphoryl-undecaprenol N-acetylglucosamine transferase: KG892_02055.
UDP-N-acetylmuramoyl-L-alanine <=> UDP-N-acetylmuramate. ATP + UDP-N-acetylmuramate + L-Alanine <=> ADP + Orthophosphate + UDP-N-acetylmuramoyl-L-alanine (R03193, EC 6.3.2.8). Catalysed by UDP-N-acetylmuramate--alanine ligase: KG892_05220.
2',3'-Cyclic AMP <=> 3'-AMP. 2',3'-Cyclic AMP + H2O <=> 3'-AMP (R03537, EC 3.1.4.16). Catalysed by 2',3'-cyclic-nucleotide 2'-phosphodiesterase: KG892_00795.
2',3'-Cyclic UMP <=> 3'-UMP. 2',3'-Cyclic UMP + H2O <=> 3'-UMP (R03538, EC 3.1.4.16). Catalysed by 2',3'-cyclic-nucleotide 2'-phosphodiesterase: KG892_00795.
D-Allose 6-phosphate <=> D-Allulose 6-phosphate (R09030, EC 5.3.1.6). Catalysed by ribose 5-phosphate isomerase B: KG892_00660.
L-Selenocysteine <=> L-Alanine + Hydrogen selenide. L-Selenocysteine + Reduced acceptor <=> Hydrogen selenide + L-Alanine + Acceptor (R03599, EC 4.4.1.16). Catalysed by cysteine desulfurase / selenocysteine lyase: KG892_01745.
Glutaminyl-tRNA <=> L-Glutamyl-tRNA(Gln). Glutaminyl-tRNA + L-Glutamate + Orthophosphate + ADP <=> L-Glutamyl-tRNA(Gln) + L-Glutamine + ATP + H2O (R03905, EC 6.3.5.7). Catalysed by aspartyl-tRNA(Asn)/glutamyl-tRNA(Gln) amidotransferase subunit A: gatA (KG892_00095); aspartyl-tRNA(Asn)/glutamyl-tRNA(Gln) amidotransferase subunit C: gatC (KG892_00090).
L-Glutamyl-tRNA(Gln) <=> L-Glutamate. ATP + L-Glutamate + tRNA(Gln) <=> AMP + Diphosphate + L-Glutamyl-tRNA(Gln) (R03651, EC 6.1.1.24). Catalysed by nondiscriminating glutamyl-tRNA synthetase: gltX.
2',3'-Cyclic CMP <=> 3'-CMP. 2',3'-Cyclic CMP + H2O <=> 3'-CMP (R03929, EC 3.1.4.16). Catalysed by 2',3'-cyclic-nucleotide 2'-phosphodiesterase: KG892_00795.
L-Selenomethionine <=> Selenomethionyl-tRNA(Met). ATP + L-Selenomethionine + tRNA(Met) <=> AMP + Diphosphate + Selenomethionyl-tRNA(Met) (R04773, EC 6.1.1.10). Catalysed by methionyl-tRNA synthetase: metG (KG892_01845).
2',3'-Cyclic GMP <=> Guanosine 3'-phosphate. 2',3'-Cyclic GMP + H2O <=> Guanosine 3'-phosphate (R05135, EC 3.1.4.16). Catalysed by 2',3'-cyclic-nucleotide 2'-phosphodiesterase: KG892_00795.
Linamarin <=> Acetone cyanohydrin. Linamarin + H2O <=> Acetone cyanohydrin + beta-D-Glucose (R10040, EC 3.2.1.21). Catalysed by beta-glucosidase: KG892_02015.
Daidzin <=> Daidzein. Daidzin + H2O <=> Daidzein + beta-D-Glucose (R13051, EC 3.2.1.21). Catalysed by beta-glucosidase: KG892_02015.
D-Cysteate <=> Pyruvate. D-Cysteate + H2O <=> Pyruvate + HSO3- + Ammonia (R13759). Catalysed by L-cysteate sulfo-lyase: KG892_02910.

[Other genes on the map]
atpB (KG892_01965): F0F1 ATP synthase subunit A [K02108]
KG892_04340: ATP synthase F0 subunit C [K02110]
atpA (KG892_04360): F0F1 ATP synthase subunit alpha [K02111; EC 7.1.2.2, 7.2.2.1]
atpD (KG892_02855): F0F1 ATP synthase subunit beta [K02112; EC 7.1.2.2, 7.2.2.1]
atpH (KG892_04355): ATP synthase F1 subunit delta [K02113]
KG892_02860: hypothetical protein [K02114]
KG892_04830: F0F1 ATP synthase subunit gamma [K02115]
KG892_04480: penicillin-binding protein 2 [K03587; EC 3.4.16.4]
KG892_02070: transglycosylase domain-containing protein [K05366; EC 2.4.99.28, 3.4.16.4]
KG892_01120: hypothetical protein [K05515; EC 3.4.16.4]

[Modules complete in this genome]
Pyrimidine ribonucleotide biosynthesis, UMP => UDP/UTP,CDP/CTP (M00052)
Deoxyribonucleotide biosynthesis, ADP/GDP/CDP/UDP => dATP/dGTP/dCTP/dUTP (M00053)
beta-Oxidation, acyl-CoA synthesis (M00086)
Pentose phosphate pathway, non-oxidative phase, fructose-6P => ribose-5P (M00007)

[Related pathways]
Glycolysis / Gluconeogenesis; Pentose phosphate pathway; Pentose and glucuronate interconversions; Fructose and mannose metabolism; Galactose metabolism; Fatty acid biosynthesis; Oxidative phosphorylation; Purine metabolism; Pyrimidine metabolism; Glycine, serine and threonine metabolism; Cysteine and methionine metabolism; Lysine biosynthesis; Tryptophan metabolism; Selenocompound metabolism; Cyanoamino acid metabolism; D-Amino acid metabolism; Glutathione metabolism; Starch and sucrose metabolism; Amino sugar and nucleotide sugar metabolism; Streptomycin biosynthesis; Polyketide sugar unit biosynthesis; O-Antigen nucleotide sugar biosynthesis; Peptidoglycan biosynthesis; Teichoic acid biosynthesis; Glycerolipid metabolism; Glycerophospholipid metabolism; Glyoxylate and dicarboxylate metabolism; One carbon pool by folate; Methane metabolism; Carbon fixation by Calvin cycle; Folate biosynthesis; Degradation of flavonoids
